Pinene, camphor and geraniol degradation - Klebsiella pneumoniae PMK1
KEGG pathway kpx00907
Organism: Klebsiella pneumoniae PMK1 (Prokaryotes > Bacteria > Enterobacteria > Klebsiella)
Projected from a reference pathway through KEGG orthologs, so not all of it need apply to this organism.
Class: Metabolism > Metabolism of terpenoids and polyketides

Reactions
* Geraniol => Geranial. Geraniol + NADP+ <=> Geranial + NADPH + H+ (R03581, EC 1.1.1.183). Catalysed by alcohol/geraniol dehydrogenase (NADP+): adhA (PMK1_02151).
* 7-Methyl-3-oxo-6-octenoyl-CoA => 5-Methylhex-4-enoyl-CoA. 7-Methyl-3-oxo-6-octenoyl-CoA + CoA <=> 5-Methylhex-4-enoyl-CoA + Acetyl-CoA (R08091, EC 2.3.1.16). Catalysed by acetyl-CoA acyltransferase: fadI (PMK1_00221), fadA (PMK1_01826).
* (2E)-5-Methylhexa-2,4-dienoyl-CoA => 3-Hydroxy-5-methylhex-4-enoyl-CoA. (2E)-5-Methylhexa-2,4-dienoyl-CoA + H2O <=> 3-Hydroxy-5-methylhex-4-enoyl-CoA (R08093, EC 4.2.1.17). Catalysed by enoyl-CoA hydratase: paaF (PMK1_03792); 3-hydroxyacyl-CoA dehydrogenase / enoyl-CoA hydratase / 3-hydroxybutyryl-CoA epimerase: fadJ (PMK1_00220); 3-hydroxyacyl-CoA dehydrogenase / enoyl-CoA hydratase / 3-hydroxybutyryl-CoA epimerase / enoyl-CoA isomerase: fadB (PMK1_01827).
* 3-Hydroxy-5-methylhex-4-enoyl-CoA => 5-Methyl-3-oxo-4-hexenoyl-CoA. 3-Hydroxy-5-methylhex-4-enoyl-CoA + NAD+ <=> 5-Methyl-3-oxo-4-hexenoyl-CoA + NADH + H+ (R08094, EC 1.1.1.35). Catalysed by 3-hydroxyacyl-CoA dehydrogenase / enoyl-CoA hydratase / 3-hydroxybutyryl-CoA epimerase: fadJ; 3-hydroxyacyl-CoA dehydrogenase / enoyl-CoA hydratase / 3-hydroxybutyryl-CoA epimerase / enoyl-CoA isomerase: fadB.
* 5-Methyl-3-oxo-4-hexenoyl-CoA => 3-Methylcrotonyl-CoA. 5-Methyl-3-oxo-4-hexenoyl-CoA + CoA <=> 3-Methylcrotonyl-CoA + Acetyl-CoA (R08095, EC 2.3.1.16). Catalysed by acetyl-CoA acyltransferase: fadI, fadA.
* cis-2-Methyl-5-isopropylhexa-2,5-dienoyl-CoA => 3-Hydroxy-2,6-dimethyl-5-methylene-heptanoyl-CoA. cis-2-Methyl-5-isopropylhexa-2,5-dienoyl-CoA + H2O <=> 3-Hydroxy-2,6-dimethyl-5-methylene-heptanoyl-CoA (R06411, EC 4.2.1.17). Catalysed by enoyl-CoA hydratase: paaF; 3-hydroxyacyl-CoA dehydrogenase / enoyl-CoA hydratase / 3-hydroxybutyryl-CoA epimerase: fadJ; 3-hydroxyacyl-CoA dehydrogenase / enoyl-CoA hydratase / 3-hydroxybutyryl-CoA epimerase / enoyl-CoA isomerase: fadB.
* trans-2-Methyl-5-isopropylhexa-2,5-dienoyl-CoA => 3-Hydroxy-2,6-dimethyl-5-methylene-heptanoyl-CoA. trans-2-Methyl-5-isopropylhexa-2,5-dienoyl-CoA + H2O <=> 3-Hydroxy-2,6-dimethyl-5-methylene-heptanoyl-CoA (R06412, EC 4.2.1.17). Catalysed by enoyl-CoA hydratase: paaF; 3-hydroxyacyl-CoA dehydrogenase / enoyl-CoA hydratase / 3-hydroxybutyryl-CoA epimerase: fadJ; 3-hydroxyacyl-CoA dehydrogenase / enoyl-CoA hydratase / 3-hydroxybutyryl-CoA epimerase / enoyl-CoA isomerase: fadB.
* Nerol => cis-Citral. Nerol + NADP+ <=> cis-Citral + NADPH + H+ (R08083, EC 1.1.1.183). Catalysed by alcohol/geraniol dehydrogenase (NADP+): adhA.
